One subsystem of iECs_1301_b (domvie/RobustQ), a genome-scale metabolic model of an organism or community that the file does not name: 16 reactions and 15 genes.

- L-Threonine => Ammonium + 2-Oxobutanoate in the cytoplasm. L-threonine deaminase (EC 4.3.1.19), encoded by ECs3997 or ECs4706.
- H+ + Pyruvate + 2-Oxobutanoate => (S)-2-Aceto-2-hydroxybutanoate + CO2 in the cytoplasm. 2-aceto-2-hydroxybutanoate synthase (EC 2.2.1.6), encoded by (ECs4611 and ECs4612) or (ECs0081 and ECs0082).
- NADPH + (S)-2-Aceto-2-hydroxybutanoate + H+ <=> (R)-2,3-Dihydroxy-3-methylpentanoate + NADP+ in the cytoplasm. ketol-acid reductoisomerase (2-Acetolactate) (EC 1.1.1.86), encoded by ECs4708.
- (R)-2,3-Dihydroxy-3-methylpentanoate => (S)-3-Methyl-2-oxopentanoate + H2O in the cytoplasm. Dihydroxy-acid dehydratase (2,3-dihydroxy-3-methylpentanoate) (EC 4.2.1.9), encoded by ECs4705.
- (S)-3-Methyl-2-oxopentanoate + L-Glutamate <=> 2-Oxoglutarate + L-Isoleucine in the cytoplasm. isoleucine transaminase (EC 2.6.1.42), encoded by ECs4704.
- 2-Oxoglutarate + L-Valine <=> L-Glutamate + 3-Methyl-2-oxobutanoate in the cytoplasm. valine transaminase (EC 2.6.1.42, 2.6.1.6), encoded by ECs4704.
- Acetyl-CoA + H2O + 3-Methyl-2-oxobutanoate => CoA + 3-Carboxy-3-hydroxy-4-methylpentanoate + H+ in the cytoplasm. 2-isopropylmalate synthase (EC 2.3.3.13), encoded by ECs0078.
- 3-Carboxy-3-hydroxy-4-methylpentanoate <=> 2-Isopropylmaleate + H2O in the cytoplasm. 2-isopropylmalate hydratase (EC 4.2.1.33), encoded by ECs0075 and ECs0076.
- 2-Isopropylmaleate + H2O <=> 3-Carboxy-2-hydroxy-4-methylpentanoate in the cytoplasm. 3-isopropylmalate dehydratase (EC 4.2.1.33), encoded by ECs0075 and ECs0076.
- NAD+ + 3-Carboxy-2-hydroxy-4-methylpentanoate => NADH + 3-Carboxy-4-methyl-2-oxopentanoate + H+ in the cytoplasm. 3-isopropylmalate dehydrogenase (EC 1.1.1.85), encoded by ECs0077.
- 3-Carboxy-4-methyl-2-oxopentanoate + H+ => 4-Methyl-2-oxopentanoate + CO2 in the cytoplasm. 2-Oxo-4-methyl-3-carboxypentanoate decarboxylation (EC 1.1.1.85), spontaneous (no gene).
- 4-Methyl-2-oxopentanoate + L-Glutamate => L-Leucine + 2-Oxoglutarate in the cytoplasm. leucine transaminase (irreversible) (EC 2.6.1.42, 2.6.1.6, 2.6.1.67), encoded by ECs4704 or ECs5036.
- L-Alanine + 3-Methyl-2-oxobutanoate <=> Pyruvate + L-Valine in the cytoplasm. Valine-pyruvate aminotransferase (EC 2.6.1.66), encoded by ECs4455.
- 2 Pyruvate + H+ => (S)-2-Acetolactate + CO2 in the cytoplasm. acetolactate synthase (EC 2.2.1.6), encoded by (ECs4611 and ECs4612) or (ECs0081 and ECs0082).
- NADPH + (S)-2-Acetolactate + H+ <=> NADP+ + (R)-2,3-Dihydroxy-3-methylbutanoate in the cytoplasm. ketol-acid reductoisomerase (2,3-dihydroxy-3-methylbutanoate) (EC 1.1.1.383, 1.1.1.86), encoded by ECs4708.
- (R)-2,3-Dihydroxy-3-methylbutanoate => H2O + 3-Methyl-2-oxobutanoate in the cytoplasm. dihydroxy-acid dehydratase (2,3-dihydroxy-3-methylbutanoate) (EC 4.2.1.9), encoded by ECs4705.

Subsystem: Valine, Leucine, and Isoleucine Metabolism